Organism: Homo sapiens
Category: Metabolic

## Reactions and transport
1. NADH + Dihydroxyacetone phosphate + Hydrogen Ion => NAD + Glycerol 3-phosphate; catalyst: Glycerol-3-phosphate dehydrogenase [NAD(+)], cytoplasmic (GPD1)
2. Anteisopentacosanoyl-CoA + Glycerol 3-phosphate => Coenzyme A + LPA(a-25:0/0:0); catalyst: Glycerol-3-phosphate acyltransferase 1, mitochondrial (GPAM)
3. LPA(a-25:0/0:0) + Isodocosanoyl-CoA => Coenzyme A + PA(a-25:0/i-22:0); catalyst: 1-acyl-sn-glycerol-3-phosphate acyltransferase alpha (AGPAT1)
4. Water + PA(a-25:0/i-22:0) => DG(a-25:0/i-22:0/0:0) + Phosphate; catalyst: Phosphatidate phosphatase LPIN1 (LPIN1)
5. DG(a-25:0/i-22:0/0:0) + Palmityl-CoA => TG(a-25:0/i-22:0/16:0) + Coenzyme A; catalyst: Diacylglycerol O-acyltransferase 1 (DGAT1)

## Linked pathways
Glycolysis via Dihydroxyacetone phosphate

## Proteins
Glycerol-3-phosphate acyltransferase 1, mitochondrial (GPAM, Q9HCL2); Glycerol-3-phosphate dehydrogenase [NAD(+)], cytoplasmic (GPD1, P21695); 1-acyl-sn-glycerol-3-phosphate acyltransferase alpha (AGPAT1, Q99943); Diacylglycerol O-acyltransferase 1 (DGAT1, O75907); Phosphatidate phosphatase LPIN1 (LPIN1, Q14693)

## Metabolites
Anteisopentacosanoyl-CoA; Coenzyme A; DG(a-25:0/i-22:0/0:0); Dihydroxyacetone phosphate; Glycerol 3-phosphate; Hydrogen Ion; Isodocosanoyl-CoA; LPA(a-25:0/0:0); NAD; NADH; PA(a-25:0/i-22:0); Palmityl-CoA; Phosphate; TG(a-25:0/i-22:0/16:0); Water

## Description
A triglyceride (TG, triacylglycerol, TAG, or triacylglyceride) is an ester derived from glycerol and three fatty acids. Triglycerides are the main constituents of body fat in humans and other animals, as well as vegetable fat. They are also present in the blood to enable the bidirectional transference of adipose fat and blood glucose from the liver, and are a major component of human skin oils. (Wikipedia) De novo biosynthesis of triglycerides is also known as the phosphatidic acid pathway, and it is mainly associated with the liver and adipose tissue. All membrane-localized enzymes are coloured dark green in the image. First, dihydroxyacetone phosphate (or glycerone phosphate) from glycolysis is used by the cytosolic enzyme glycerol-3-phosphate dehydrogenase [NAD(+)] to synthesize sn-glycerol 3-phosphate. Second, the mitochondrial outer membrane enzyme glycerol-3-phosphate acyltransferase esterifies an acyl-group to the sn-1 position of sn-glycerol 3-phosphate to form 1-acyl-sn-glycerol 3-phosphate (lysophosphatidic acid or LPA). The next three steps are localized to the endoplasmic reticulum membrane. The enzyme 1-acyl-sn-glycerol-3-phosphate acyltransferase converts LPA into phosphatidic acid (1,2-diacyl-sn-glycerol 3-phosphate) by esterifying an acyl-group to the sn-2 position of the glycerol backbone. Next, magnesium-dependent phosphatidate phosphatase catalyzes the conversion of phosphatidic acid into diacylglycerol. Last, the enzyme diacylglycerol O-acyltransferase synthesizes triacylglycerol from diacylglycerol and a fatty acyl-CoA.

## References
PMID 18238778, PMID 21873652, PMID 16214399, PMID 8944226, PMID 24549054, PMID 7772607, PMID 14702039, PMID 17974005

Pathway: De Novo Triacylglycerol Biosynthesis TG(a-25:0/i-22:0/16:0) (SMP0039553, PW040457)